AGORA2 Escherichia coli O104 H4 str 11 03943: Others
Organism: Escherichia coli O104 H4 str 11 03943
6 reactions and 8 genes.

1. Carnityl-CoA dehydratse, EC 4.2.1.149
   L-Carnitinyl-CoA <=> crotonobetainyl-CoA + H2O  (cytosol)
   Genes: WP_000004397.1 or BAE63_RS13085

2. 2,3-dihydroxybenzoate adenylate synthase, EC 2.7.7.58
   2,3-Dihydroxybenzoate + ATP + H+ => (2,3-Dihydroxybenzoyl)adenylate + Diphosphate  (cytosol)
   Genes: BAE63_RS17845

3. Protein arginine iminohydrolase
   L-Arginyl-Protein + H2O + H+ <=> Ammonium + Protein L-citrulline  (cytosol)
   Genes: BAE63_RS17490

4. NADPH protein-disulfide oxidoreductase
   NADP+ + Protein dithiol <=> H+ + NADPH + Protein disulfide  (cytosol)
   Genes: BAE63_RS11390

5. triphosphoribosyl-dephospho-CoA synthase
   ATP + Dephospho-CoA + H+ <=> Adenine + 2-(5-triphosphoribosyl)-3-dephospho-CoA  (cytosol)
   Genes: BAE63_RS26635 or WP_001386982.1

6. Peptide-methionine thioredoxin-disulfide S-oxidoreductase
   H2O + Peptide-L-methionine + Oxidized thioredoxin <=> Peptide-L-methionine (R)-S-oxide + Reduced thioredoxin  (cytosol)
   Genes: BAE63_RS22325